PlantCoreMetabolism v1.3.0 (cropsinsilico/tissue-specific-FBA-models): aspartatedegradationII
Organism: an organism or community that the file does not name
8 reactions and 26 genes.

1. MALATE-DEH-RXN:Malate dehydrogenase, EC 1.1.1.37
   L-Malate + NAD ⇌ NADH + H+ + OXALACETIC_ACID  (cytoplasm)
   Genes: Glyma.11G043900 or Glyma.12G159300 or Glyma.13G104800 or Glyma.08G063800 or Glyma.05G026300 or Glyma.17G100600 or Glyma.01G197700 or Glyma.17G100600 or Glyma.07G185400 or Glyma.06G231500 or Glyma.10G006500 or Glyma.02G005500 or Glyma.05G026300 or Glyma.08G063800 or Glyma.12G159300 or Glyma.11G043900 or Glyma.05G026300 or Glyma.11G043900 or Glyma.13G104800 or Glyma.07G113600 or Glyma.07G185400 or Glyma.01G197700 or Glyma.17G100600 or Glyma.06G231500 or Glyma.10G006500 or Glyma.07G185400 or Glyma.02G005500 or Glyma.07G113600 or Glyma.08G063800

2. ASPAMINOTRANS-RXN:Aspartate aminotransferase, EC 2.6.1.1
   2-KETOGLUTARATE + L-ASPARTATE ⇌ OXALACETIC_ACID + L-Glutamate  (cytoplasm)
   Genes: Glyma.12G129700 or Glyma.18G019100 or Glyma.05G181000 or Glyma.06G082400 or Glyma.04G080700 or Glyma.03G037700 or Glyma.14G111800 or Glyma.06G275700 or Glyma.17G216000 or Glyma.08G138800 or Glyma.18G177700 or Glyma.11G238200 or Glyma.11G238300 or Glyma.01G131100

3. ASPAMINOTRANS-RXN:Aspartate aminotransferase, EC 2.6.1.1
   L-ASPARTATE + 2-KETOGLUTARATE ⇌ L-Glutamate + OXALACETIC_ACID  (mitochondrion)
   Genes: Glyma.12G129700 or Glyma.18G019100 or Glyma.05G181000 or Glyma.06G082400 or Glyma.04G080700 or Glyma.03G037700 or Glyma.14G111800 or Glyma.06G275700 or Glyma.17G216000 or Glyma.08G138800 or Glyma.18G177700 or Glyma.11G238200 or Glyma.11G238300 or Glyma.01G131100

4. MALATE-DEH-RXN:Malate dehydrogenase, EC 1.1.1.37
   L-Malate + NAD ⇌ H+ + NADH + OXALACETIC_ACID  (mitochondrion)
   Genes: Glyma.11G043900 or Glyma.12G159300 or Glyma.13G104800 or Glyma.08G063800 or Glyma.05G026300 or Glyma.17G100600 or Glyma.01G197700 or Glyma.17G100600 or Glyma.07G185400 or Glyma.06G231500 or Glyma.10G006500 or Glyma.02G005500 or Glyma.05G026300 or Glyma.08G063800 or Glyma.12G159300 or Glyma.11G043900 or Glyma.05G026300 or Glyma.11G043900 or Glyma.13G104800 or Glyma.07G113600 or Glyma.07G185400 or Glyma.01G197700 or Glyma.17G100600 or Glyma.06G231500 or Glyma.10G006500 or Glyma.07G185400 or Glyma.02G005500 or Glyma.07G113600 or Glyma.08G063800

5. ASPAMINOTRANS-RXN:Aspartate aminotransferase, EC 2.6.1.1
   2-KETOGLUTARATE + L-ASPARTATE ⇌ L-Glutamate + OXALACETIC_ACID  (plastid)
   Genes: Glyma.12G129700 or Glyma.18G019100 or Glyma.05G181000 or Glyma.06G082400 or Glyma.04G080700 or Glyma.03G037700 or Glyma.14G111800 or Glyma.06G275700 or Glyma.17G216000 or Glyma.08G138800 or Glyma.18G177700 or Glyma.11G238200 or Glyma.11G238300 or Glyma.01G131100

6. MALATE-DEH-RXN:Malate dehydrogenase, EC 1.1.1.37
   L-Malate + NAD ⇌ OXALACETIC_ACID + H+ + NADH  (plastid)
   Genes: Glyma.11G043900 or Glyma.12G159300 or Glyma.13G104800 or Glyma.08G063800 or Glyma.05G026300 or Glyma.17G100600 or Glyma.01G197700 or Glyma.17G100600 or Glyma.07G185400 or Glyma.06G231500 or Glyma.10G006500 or Glyma.02G005500 or Glyma.05G026300 or Glyma.08G063800 or Glyma.12G159300 or Glyma.11G043900 or Glyma.05G026300 or Glyma.11G043900 or Glyma.13G104800 or Glyma.07G113600 or Glyma.07G185400 or Glyma.01G197700 or Glyma.17G100600 or Glyma.06G231500 or Glyma.10G006500 or Glyma.07G185400 or Glyma.02G005500 or Glyma.07G113600 or Glyma.08G063800

7. ASPAMINOTRANS-RXN:Aspartate aminotransferase, EC 2.6.1.1
   2-KETOGLUTARATE + L-ASPARTATE ⇌ OXALACETIC_ACID + L-Glutamate  (peroxisome)
   Genes: Glyma.12G129700 or Glyma.18G019100 or Glyma.05G181000 or Glyma.06G082400 or Glyma.04G080700 or Glyma.03G037700 or Glyma.14G111800 or Glyma.06G275700 or Glyma.17G216000 or Glyma.08G138800 or Glyma.18G177700 or Glyma.11G238200 or Glyma.11G238300 or Glyma.01G131100

8. MALATE-DEH-RXN:Malate dehydrogenase, EC 1.1.1.37
   L-Malate + NAD ⇌ NADH + H+ + OXALACETIC_ACID  (peroxisome)
   Genes: Glyma.11G043900 or Glyma.12G159300 or Glyma.13G104800 or Glyma.08G063800 or Glyma.05G026300 or Glyma.17G100600 or Glyma.01G197700 or Glyma.17G100600 or Glyma.07G185400 or Glyma.06G231500 or Glyma.10G006500 or Glyma.02G005500 or Glyma.05G026300 or Glyma.08G063800 or Glyma.12G159300 or Glyma.11G043900 or Glyma.05G026300 or Glyma.11G043900 or Glyma.13G104800 or Glyma.07G113600 or Glyma.07G185400 or Glyma.01G197700 or Glyma.17G100600 or Glyma.06G231500 or Glyma.10G006500 or Glyma.07G185400 or Glyma.02G005500 or Glyma.07G113600 or Glyma.08G063800

Genes: Glyma.11G043900, Glyma.12G159300, Glyma.13G104800, Glyma.08G063800, Glyma.05G026300, Glyma.17G100600, Glyma.01G197700, Glyma.07G185400, Glyma.06G231500, Glyma.10G006500, Glyma.02G005500, Glyma.07G113600, Glyma.12G129700, Glyma.18G019100, Glyma.05G181000, Glyma.06G082400, Glyma.04G080700, Glyma.03G037700, Glyma.14G111800, Glyma.06G275700, Glyma.17G216000, Glyma.08G138800, Glyma.18G177700, Glyma.11G238200, Glyma.11G238300, Glyma.01G131100